One subsystem of CFT073 (PaulineGHG/aucomana), a genome-scale metabolic model of an organism or community that the file does not name: 6 reactions and 6 genes.

reaction | equation | compartment | EC | gene rule | PMID
Acyl-[acyl-carrier-protein]--UDP-N- acetylglucosamine O-acyltransferase | UDP-N-acetyl-α-D-glucosamine + a (3R)-3-hydroxytetradecanoyl-[acp] → UDP-3-O-[(3R)-3-hydroxymyristoyl]-N-acetyl-α-D-glucosamine + a soluble [acyl-carrier protein] | cytosol | - | (c0218) or (c0216) | -
UDP-3-O-[3-hydroxymyristoyl] N-acetylglucosamine deacetylase | UDP-3-O-[(3R)-3-hydroxymyristoyl]-N-acetyl-α-D-glucosamine + H2O → UDP-3-O-(3-hydroxymyristoyl)-α-D-glucosamine + acetate | cytosol | - | c0114 | -
UDP-3-O-[3-hydroxymyristoyl] glucosamine N-acyltransferase | a (3R)-3-hydroxytetradecanoyl-[acp] + UDP-3-O-(3-hydroxymyristoyl)-α-D-glucosamine → UDP-2-N,3-O-bis[(3R)-3-hydroxytetradecanoyl]-α-D-glucosamine + a soluble [acyl-carrier protein] + H+ | cytosol | - | c0216 | -
Lipid-A-disaccharide synthase | lipid X (E. coli) + UDP-2-N,3-O-bis[(3R)-3-hydroxytetradecanoyl]-α-D-glucosamine → H+ + lipid A disaccharide (E. coli) + UDP | cytosol | - | c0219 | -
ATP:2,3,2',3'-tetrakis(3-hydroxytetradecanoyl)-D-glucosaminyl-beta- | lipid A disaccharide (E. coli) + ATP → H+ + lipid IVA (E. coli) + ADP | cytosol | - | predicted_EcHS_A1022_vs_AE014075.1;predicted_LF82_1229_vs_AE014075.1;predicted_ECIAI1_0956_vs_AE014075.1;predicted_UTI89_C0986_vs_AE014075.1;predicted_EC042_1005_vs_AE014075.1 | -
UDP-2,3-diacylglucosamine hydrolase | H2O + UDP-2-N,3-O-bis[(3R)-3-hydroxytetradecanoyl]-α-D-glucosamine → 2 H+ + lipid X (E. coli) + UMP | cytosol | - | c0639 | -

Subsystem: lipid IVA biosynthesis